Streptomycin biosynthesis in an organism or community that the file does not name
Subsystem of Abditibacteriota (hariszaf/metabolic_toy_model), a genome-scale metabolic model of an organism or community that the file does not name. It holds 5 reactions and 6 genes.
The model file names no subsystems; reactions are grouped by the subsystem or pathway that their identifiers have in BiGG, VMH, KEGG or MetaCyc, so a group may be only a fragment of its pathway.

1. myo-Inositol:NAD+ 2-oxidoreductase, EC 1.1.1.18
   NAD + L-Inositol <=> NADH + H+ + 2-Inosose  (cytosol)
   Genes: ENSB:1JaJMeG5iB0DfrZ or ENSB:ZWkN3ws3cq6gV1k

2. dTTP:alpha-D-glucose-1-phosphate thymidylyltransferase, EC 2.7.7.24
   Glucose-1-phosphate + TTP => PPi + dTDPglucose  (cytosol)
   Genes: ENSB:Jis-4cDhTJtHRMI

3. dTDPglucose 4,6-hydro-lyase, EC 4.2.1.46
   dTDPglucose => H2O + dTDP-4-oxo-6-deoxy-D-glucose  (cytosol)
   Genes: ENSB:yB4hDuA3hmnNZ2v

4. dTDP-4-dehydro-6-deoxy-D-glucose 3,5-epimerase, EC 5.1.3.13
   dTDP-4-oxo-6-deoxy-D-glucose <=> dTDP-4-oxo-L-rhamnose  (cytosol)
   Genes: ENSB:qVPkP6MlEZGtGyI

5. dTDP-6-deoxy-L-mannose:NADP+ 4-oxidoreductase, EC 1.1.1.133
   NADP + dTDP-rhamnose <=> NADPH + H+ + dTDP-4-oxo-L-rhamnose  (cytosol)
   Genes: ENSB:tTozECJX9xfCJmP

Genes: ENSB:qVPkP6MlEZGtGyI, ENSB:yB4hDuA3hmnNZ2v, ENSB:1JaJMeG5iB0DfrZ, ENSB:ZWkN3ws3cq6gV1k, ENSB:Jis-4cDhTJtHRMI, ENSB:tTozECJX9xfCJmP